Lipopolysaccharide biosynthesis - Yersinia pseudotuberculosis EP2/+
KEGG pathway ypr00540
Organism: Yersinia pseudotuberculosis EP2/+ (Prokaryotes > Bacteria > Enterobacteria > Yersinia)
The steps and any description are KEGG's general ones. This genome's genes are matched to them by orthology.
Class: Metabolism > Glycan biosynthesis and metabolism

KDO2-lipid A biosynthesis, Raetz pathway, LpxL-LpxM type (module M00060, complete in this genome):
(1) UDP-N-acetyl-alpha-D-glucosamine => UDP-3-O-(3-hydroxytetradecanoyl)-N-acetylglucosamine. (3R)-3-Hydroxytetradecanoyl-[acyl-carrier protein] + UDP-N-acetyl-alpha-D-glucosamine <=> Acyl-carrier protein + UDP-3-O-(3-hydroxytetradecanoyl)-N-acetylglucosamine (R04567, EC 2.3.1.129). Catalysed by UDP-N-acetylglucosamine acyltransferase: lpxA (BZ20_3174).
(2) UDP-3-O-(3-hydroxytetradecanoyl)-N-acetylglucosamine => UDP-3-O-(3-hydroxytetradecanoyl)-D-glucosamine. UDP-3-O-(3-hydroxytetradecanoyl)-N-acetylglucosamine + H2O <=> UDP-3-O-(3-hydroxytetradecanoyl)-D-glucosamine + Acetate (R04587, EC 3.5.1.108). Catalysed by UDP-3-O-[3-hydroxymyristoyl] N-acetylglucosamine deacetylase: lpxC (BZ20_1402).
(3) UDP-3-O-(3-hydroxytetradecanoyl)-D-glucosamine => UDP-2,3-bis(3-hydroxytetradecanoyl)glucosamine. UDP-3-O-(3-hydroxytetradecanoyl)-D-glucosamine + (3R)-3-Hydroxytetradecanoyl-[acyl-carrier protein] <=> UDP-2,3-bis(3-hydroxytetradecanoyl)glucosamine + Acyl-carrier protein (R04550, EC 2.3.1.191). Catalysed by UDP-3-O-[3-hydroxymyristoyl] glucosamine N-acyltransferase: lpxD (BZ20_3172).
(4) UDP-2,3-bis(3-hydroxytetradecanoyl)glucosamine => Lipid X. UDP-2,3-bis(3-hydroxytetradecanoyl)glucosamine + H2O <=> UMP + Lipid X (R04549, EC 3.6.1.54). Catalysed by UDP-2,3-diacylglucosamine hydrolase: lpxH (BZ20_1009).
(5) UDP-2,3-bis(3-hydroxytetradecanoyl)glucosamine + Lipid X => Lipid A disaccharide. UDP-2,3-bis(3-hydroxytetradecanoyl)glucosamine + Lipid X <=> UDP + Lipid A disaccharide (R04606, EC 2.4.1.182). Catalysed by lipid-A-disaccharide synthase: lpxB (BZ20_3175).
(6) Lipid A disaccharide => 2,3,2'3'-Tetrakis(3-hydroxytetradecanoyl)-D-glucosaminyl-1,6-beta-D-glucosamine 1,4'-bisphosphate. ATP + Lipid A disaccharide <=> ADP + 2,3,2'3'-Tetrakis(3-hydroxytetradecanoyl)-D-glucosaminyl-1,6-beta-D-glucosamine 1,4'-bisphosphate (R04657, EC 2.7.1.130). Catalysed by tetraacyldisaccharide 4'-kinase: lpxK (BZ20_554).
(7) 2,3,2'3'-Tetrakis(3-hydroxytetradecanoyl)-D-glucosaminyl-1,6-beta-D-glucosamine 1,4'-bisphosphate => 3-Deoxy-D-manno-octulosonyl-lipid IV(A). 2,3,2'3'-Tetrakis(3-hydroxytetradecanoyl)-D-glucosaminyl-1,6-beta-D-glucosamine 1,4'-bisphosphate + CMP-3-deoxy-D-manno-octulosonate <=> 3-Deoxy-D-manno-octulosonyl-lipid IV(A) + CMP (R04658, EC 2.4.99.12). Catalysed by 3-deoxy-D-manno-octulosonic-acid transferase: BZ20_2069.
(8) 3-Deoxy-D-manno-octulosonyl-lipid IV(A) => KDO2-lipid IVA. 3-Deoxy-D-manno-octulosonyl-lipid IV(A) + CMP-3-deoxy-D-manno-octulosonate <=> KDO2-lipid IVA + CMP (R05074, EC 2.4.99.13). Catalysed by 3-deoxy-D-manno-octulosonic-acid transferase: BZ20_2069.
(9) KDO2-lipid IVA => Lauroyl-KDO2-lipid IV(A). Dodecanoyl-[acyl-carrier protein] + KDO2-lipid IVA <=> Lauroyl-KDO2-lipid IV(A) + Acyl-carrier protein (R05146, EC 2.3.1.241). Catalysed by Kdo2-lipid IVA lauroyltransferase/acyltransferase: lpxL (BZ20_3719).
(10) Lauroyl-KDO2-lipid IV(A) => KDO2-lipid A. Tetradecanoyl-[acp] + Lauroyl-KDO2-lipid IV(A) <=> KDO2-lipid A + Acyl-carrier protein (R05075, EC 2.3.1.243). Catalysed by lauroyl-Kdo2-lipid IVA myristoyltransferase: msbB (BZ20_66).

Further reactions:
1-Dephospho-KDO2-lipid A => 1-PEtN-KDO2-lipid A. Phosphatidylethanolamine + 1-Dephospho-KDO2-lipid A <=> Diacylglycerol + 1-PEtN-KDO2-lipid A (R12202, EC 2.7.8.43). Catalysed by lipid A ethanolaminephosphotransferase: BZ20_3959.
Undecaprenyl phosphate alpha-L-Ara4N + 2,3,2'3'-Tetrakis(3-hydroxytetradecanoyl)-D-glucosaminyl-1,6-beta-D-glucosamine 1,4'-bisphosphate => Lipid IIA. Undecaprenyl phosphate alpha-L-Ara4N + 2,3,2'3'-Tetrakis(3-hydroxytetradecanoyl)-D-glucosaminyl-1,6-beta-D-glucosamine 1,4'-bisphosphate <=> Lipid IIA + di-trans,poly-cis-Undecaprenyl phosphate (R09773, EC 2.4.2.43). Catalysed by 4-amino-4-deoxy-L-arabinose transferase: BZ20_3917.
Lipid IIA => Lipid IIB. Palmitoylphosphatidylcholine + Lipid IIA <=> 2-Acyl-sn-glycero-3-phosphocholine + Lipid IIB (R12206, EC 2.3.1.251). Catalysed by lipid IVA palmitoyltransferase: BZ20_353.
2,3,2'3'-Tetrakis(3-hydroxytetradecanoyl)-D-glucosaminyl-1,6-beta-D-glucosamine 1,4'-bisphosphate => Lipid IVB. Palmitoylphosphatidylcholine + 2,3,2'3'-Tetrakis(3-hydroxytetradecanoyl)-D-glucosaminyl-1,6-beta-D-glucosamine 1,4'-bisphosphate <=> 2-Acyl-sn-glycero-3-phosphocholine + Lipid IVB (R12187, EC 2.3.1.251). Catalysed by lipid IVA palmitoyltransferase: BZ20_353.
Undecaprenyl phosphate alpha-L-Ara4N + Lipid IVB => Lipid IIB. Undecaprenyl phosphate alpha-L-Ara4N + Lipid IVB <=> Lipid IIB + di-trans,poly-cis-Undecaprenyl phosphate (R12207, EC 2.4.2.43). Catalysed by 4-amino-4-deoxy-L-arabinose transferase: BZ20_3917.
Deacyl-lipid IVA => Deacyl-lipid IVB. Palmitoylphosphatidylcholine + Deacyl-lipid IVA <=> 2-Acyl-sn-glycero-3-phosphocholine + Deacyl-lipid IVB (R12200, EC 2.3.1.251). Catalysed by lipid IVA palmitoyltransferase: BZ20_353.
KDO2-lipid IVA => (9Z)-Hexadec-9-enoyl-KDO2-lipid IV(A). Hexadecenoyl-[acyl-carrier protein] + KDO2-lipid IVA <=> (9Z)-Hexadec-9-enoyl-KDO2-lipid IV(A) + Acyl-carrier protein (R10906, EC 2.3.1.242). Catalysed by KDO2-lipid IV(A) palmitoleoyltransferase: lpxL (BZ20_2517).
(9Z)-Hexadec-9-enoyl-KDO2-lipid IV(A) => Palmitoleoyl-myristoyl-KDO2-lipid A. Tetradecanoyl-[acp] + (9Z)-Hexadec-9-enoyl-KDO2-lipid IV(A) <=> Palmitoleoyl-myristoyl-KDO2-lipid A + Acyl-carrier protein (R12197, EC 2.3.1.243). Catalysed by lauroyl-Kdo2-lipid IVA myristoyltransferase: msbB.
Undecaprenyl phosphate alpha-L-Ara4N + KDO2-lipid A => alpha-Kdo-(2->4)-alpha-Kdo-(2->6)-[4-P-L-Ara4N]-lipid A. KDO2-lipid A + Undecaprenyl phosphate alpha-L-Ara4N <=> alpha-Kdo-(2->4)-alpha-Kdo-(2->6)-[4-P-L-Ara4N]-lipid A + di-trans,poly-cis-Undecaprenyl phosphate (R09781, EC 2.4.2.43). Catalysed by 4-amino-4-deoxy-L-arabinose transferase: BZ20_3917.
KDO2-lipid A => KDO2-lipid A 1-diphosphate. di-trans,poly-cis-Undecaprenyl diphosphate + KDO2-lipid A <=> di-trans,poly-cis-Undecaprenyl phosphate + KDO2-lipid A 1-diphosphate (R11186, EC 2.7.4.29). Catalysed by Kdo2-lipid A phosphotransferase: yeiU (BZ20_671).
KDO2-lipid A => PEtN-KDO2-lipid A. Phosphatidylethanolamine + KDO2-lipid A <=> 1,2-Diacyl-sn-glycerol + PEtN-KDO2-lipid A (R11204, EC 2.7.8.42). Catalysed by KDO II ethanolaminephosphotransferase: BZ20_2240.
KDO2-lipid A => KDO2-lipid A 1-(2-aminoethyl diphosphate). Phosphatidylethanolamine + KDO2-lipid A <=> Diacylglycerol + KDO2-lipid A 1-(2-aminoethyl diphosphate) (R11555, EC 2.7.8.43). Catalysed by lipid A ethanolaminephosphotransferase: BZ20_3959.
KDO2-lipid A 1-(2-aminoethyl diphosphate) => KDO2-lipid A 1,4'-bis(2-aminoethyl diphosphate). Phosphatidylethanolamine + KDO2-lipid A 1-(2-aminoethyl diphosphate) <=> Diacylglycerol + KDO2-lipid A 1,4'-bis(2-aminoethyl diphosphate) (R11557, EC 2.7.8.43). Catalysed by lipid A ethanolaminephosphotransferase: BZ20_3959.
KDO2-lipid A => C16-KDO2-lipid A. Palmitoylphosphatidylcholine + KDO2-lipid A <=> 2-Acyl-sn-glycero-3-phosphocholine + C16-KDO2-lipid A (R12211, EC 2.3.1.251). Catalysed by lipid IVA palmitoyltransferase: BZ20_353.
Octadecanoyl-[acyl-carrier protein] + H. pylori KDO2-lipid IVA <=> Stearoyl-KDO2-lipid IVA + Acyl-carrier protein (R12193, EC 2.3.1.-). Catalysed by Kdo2-lipid IVA lauroyltransferase/acyltransferase: lpxL.
3-Deoxy-D-manno-octulosonyl-lipid IV(A) + CMP-3-deoxy-D-manno-octulosonate <=> Di[3-deoxy-D-manno-octulosonyl]-lipid IV(A) + CMP (R06285, EC 2.4.99.13). Catalysed by 3-deoxy-D-manno-octulosonic-acid transferase: BZ20_2069.

Other genes on the map:
waaC (BZ20_2068): lipopolysaccharide heptosyltransferase I [K02841; EC 2.4.99.23]
waaF (BZ20_2067): lipopolysaccharide heptosyltransferase II [K02843; EC 2.4.99.24]
rfaQ (BZ20_1538): putative lipopolysaccharide heptosyltransferase III [K02849; EC 2.4.99.25]

Modules complete in this genome:
KDO2-lipid A biosynthesis, Raetz pathway, LpxL-LpxM type (M00060)
